Valine, leucine and isoleucine degradation in an organism or community that the file does not name
Subsystem of ML_bin_25_pep (JianfengLiu1/Biohydrogen_GEMs_iMeta), a genome-scale metabolic model of an organism or community that the file does not name. It holds 5 reactions and 3 genes.
The model file names no subsystems; reactions are grouped by the subsystem or pathway that their identifiers have in BiGG, VMH, KEGG or MetaCyc, so a group may be only a fragment of its pathway.

reaction | equation | compartment | EC | gene rule | PMID
ECOAH9ir: 2 Methylprop 2 enoyl CoA  2 Methylbut 2 enoyl CoA | Trans-2-Methylbut-2-enoyl-CoA + H2O → (S)-3-Hydroxy-2-methylbutyryl-CoA | cytosol | 4.2.1.17 | ML_bin_25_GM000064 or ML_bin_25_GM000065 | -
HACD9: 3 hydroxyacyl CoA dehydrogenase  2 Methylacetoacetyl CoA | (S)-3-Hydroxy-2-methylbutyryl-CoA + Nicotinamide adenine dinucleotide ⇌ 2-Methyl-3-acetoacetyl-CoA + H+ + Nicotinamide adenine dinucleotide - reduced | cytosol | 1.1.1.178, 1.1.1.35 | ML_bin_25_GM002184 | -
MACCOAT: 2-Methylacetyl-CoA thiolase | 2-Methyl-3-acetoacetyl-CoA + Coenzyme A → Acetyl-CoA + Propanoyl-CoA | cytosol | 2.3.1.16, 2.3.1.9 | - | -
FADE233: R02661 | Flavin adenine dinucleotide oxidized + Isobutyryl-CoA ⇌ 2-Methylprop-2-enoyl-CoA + Flavin adenine dinucleotide reduced | cytosol | - | - | -
OIVD3: 2-oxoisovalerate dehydrogenase (acylating; 3-methyl-2-oxopentanoate) | (S)-3-Methyl-2-oxopentanoate + Coenzyme A + Nicotinamide adenine dinucleotide → 2-Methylbutanoyl-CoA + CO2 + Nicotinamide adenine dinucleotide - reduced | cytosol | 1.2.1.25 | - | -

Genes: ML_bin_25_GM000064, ML_bin_25_GM000065, ML_bin_25_GM002184